Pathway: Phosphonate and phosphinate metabolism - Achromobacter sp. E1
KEGG pathway achm00440
Organism: Achromobacter sp. E1 (Prokaryotes > Bacteria > Betaproteobacteria > Achromobacter)
The steps and any description are KEGG's general ones. This genome's genes are matched to them by orthology.
Only part of this genome's gene assignments is listed here.
Class: Metabolism > Metabolism of other amino acids

Reactions
  Phosphonoacetaldehyde => Acetaldehyde. Phosphonoacetaldehyde + H2O <=> Acetaldehyde + Orthophosphate (R00747, EC 3.11.1.1). Catalysed by phosphonoacetaldehyde hydrolase: phnX (V6V88_07525).
